GFM_TBhypometabat3219_SEED_model (celawson87/reverseEcology): Fructose and mannose metabolism
Organism: an organism or community that the file does not name
3 reactions and 4 genes.
The model file names no subsystems; reactions are grouped by the subsystem or pathway that their identifiers have in BiGG, VMH, KEGG or MetaCyc, so a group may be only a fragment of its pathway.

1. D-Mannose 6-phosphate 1,6-phosphomutase (rxn01329_c0), EC 5.4.2.8
   D-mannose-6-phosphate <=> D-Mannose1-phosphate  (cytosol_0)
   Genes: kb|g.234901.CDS.16 or kb|g.234901.CDS.724

2. GDP:D-mannose-1-phosphate guanylyltransferase (rxn00640_c0), EC 2.7.7.22
   D-Mannose1-phosphate + GDP <=> H+ + Phosphate + GDP-mannose  (cytosol_0)
   Genes: kb|g.234901.CDS.608

3. GDPmannose 4,6-hydro-lyase (rxn00642_c0), EC 4.2.1.47
   GDP-mannose => H2O + GDP-4-dehydro-D-rhamnose  (cytosol_0)
   Genes: kb|g.234901.CDS.981

Genes: kb|g.234901.CDS.608, kb|g.234901.CDS.981, kb|g.234901.CDS.16, kb|g.234901.CDS.724